Lactobacillus helveticus CIRM-BIA 103 (Tjmoutinho/Lactobacillus): Reactions with no subsystem (part 1 of 2)
Organism: Lactobacillus helveticus
278 reactions and 200 genes.

reaction | equation | compartment | EC | gene rule | PMID
rxn00390_c: N-Acyl-L-aspartate amidohydrolase | H2O + N-Acyl-L-aspartate ⇌ L-Aspartate + Carboxylic acid | cytosol | 3.5.1.15 | 1226332_._3_._peg_._1638 | -
rxn12637_c: aminopeptidase | H2O + gly-asp-L ⇌ Glycine + L-Aspartate | cytosol | 3.4.13.18 | 1226332_._3_._peg_._279 or 1226332_._3_._peg_._623 | -
rxn12846_c: Gly-Phe aminopeptidase | H2O + Gly-Phe ⇌ Glycine + L-Phenylalanine | cytosol | 3.4.11.2 | 1226332_._3_._peg_._279 or 1226332_._3_._peg_._623 | -
rxn12641_c: aminopeptidase | H2O + L-alanylglycine ⇌ Glycine + L-Alanine | cytosol | 3.4.13.18 | 1226332_._3_._peg_._279 or 1226332_._3_._peg_._623 | -
rxn12847_c: Gly-Try aminopeptidase | H2O + Gly-Tyr ⇌ Glycine + L-Tyrosine | cytosol | 3.4.11.2 | 1226332_._3_._peg_._279 or 1226332_._3_._peg_._623 | -
rxn12646_c: aminopeptidase | H2O + Gly-Gln ⇌ Glycine + L-Glutamine | cytosol | 3.4.13.18 | 1226332_._3_._peg_._279 or 1226332_._3_._peg_._623 | -
rxn12844_c: Gly-Cys aminopeptidase | H2O + Gly-Cys ⇌ Glycine + L-Cysteine | cytosol | 3.4.11.2 | 1226332_._3_._peg_._279 or 1226332_._3_._peg_._623 | -
rxn12634_c: methionyl aminopeptidase | H2O + gly-glu-L ⇌ L-Glutamate + Glycine | cytosol | - | 1226332_._3_._peg_._279 or 1226332_._3_._peg_._623 | -
rxn01210_c: 10-Formyltetrahydrofolate:L-glutamate ligase (ADP-forming) | ATP + L-Glutamate + 10-Formyltetrahydrofolate → ADP + Phosphate + H+ + 10-Formyl-THF-L-glutamate | cytosol | 6.3.2.12, 6.3.2.17 | (1226332_._3_._peg_._1160 or 1226332_._3_._peg_._1405) and (1226332_._3_._peg_._1160 or 1226332_._3_._peg_._1405) | -
rxn12640_c: methionyl aminopeptidase | H2O + ala-L-glu-L ⇌ L-Glutamate + L-Alanine | cytosol | - | 1226332_._3_._peg_._279 or 1226332_._3_._peg_._623 | -
rxn02339_c: 4-Hydroxy-L-glutamate:2-oxoglutarate aminotransferase | 2-Oxoglutarate + 4-Hydroxy-L-glutamate ⇌ L-Glutamate + 4-Hydroxy-2-oxoglutarate | cytosol | 2.6.1.23 | 1226332_._3_._peg_._1389 or 1226332_._3_._peg_._1390 | -
rxn00181_c: ATP:L-glutamate 1-phosphotransferase | ATP + L-Glutamate + H+ ⇌ ADP + L-Glutamyl 1-phosphate | cytosol | 2.7.2.13 | 1226332_._3_._peg_._403 | -
bio1: GramPositiveBiomass auto biomass | 41.2914 ATP + 0.00793966 NAD + 0.00793966 NADP + 0.00793966 CoA + 0.00793966 FAD + 0.00793966 Pyridoxal phosphate + 0.00793966 S-Adenosyl-L-methionine + 0.261005 L-Glutamate + 0.00793966 Heme + 0.00793966 Mn2+ + 0.409331 Glycine + 0.00793966 Zn2+ + 0.267561 L-Alanine + 0.0424026 GTP + 0.323695 L-Lysine + 0.148326 L-Aspartate + 0.00793966 GSH + 0.00793966 Sulfate + 0.193398 L-Arginine + 0.0261242 CTP + 0.261005 L-Glutamine + 0.216753 L-Serine + 0.00793966 TPP + 0.00793966 Cu2+ + 0.113498 L-Methionine + 0.0282247 UTP + 0.00793966 Ca2+ + 0.0544956 L-Tryptophan + 0.176189 L-Phenylalanine + 41.257 H+ + 0.11104 L-Tyrosine + 0.056954 L-Cysteine + 0.00793966 Tetrahydrofolate + 0.00793966 Cl- + 0.34746 L-Leucine + 0.017067 dATP + 0.00793966 Putrescine + 0.0819482 L-Histidine + 0.161028 L-Proline + 0.148326 L-Asparagine + 0.00793966 Co2+ + 0.307716 L-Valine + 0.186842 L-Threonine + 0.00793966 Calomide + 0.00793966 10-Formyltetrahydrofolate + 0.00793966 K+ + 0.00793966 Riboflavin + 0.00981015 dGTP + 0.00793966 Mg + 0.00793966 Spermidine + 0.270429 L-Isoleucine + 0.00793966 5-Methyltetrahydrofolate + 0.00981015 dCTP + 0.017067 TTP + 0.00793966 Siroheme + 0.00180606 Bactoprenyl diphosphate + 0.00793966 Fe2+ + 0.00793966 fe3 + 0.00180606 tcam + 0.00793966 ACP + 0.00793966 2-Demethylmenaquinone 8 + 0.00793966 Menaquinone 8 + 0.00858713 phosphatidylethanolamine dioctadecanoyl + 0.00858713 Phosphatidylglycerol dioctadecanoyl + 0.00793966 Ubiquinone-8 + 0.00180606 Peptidoglycan polymer (n subunits) + 0.00180606 glycerol teichoic acid (n=45), linked, unsubstituted + 0.00180606 glycerol teichoic acid (n=45), linked, D-ala substituted + 0.00180606 glycerol teichoic acid (n=45), linked, glucose substituted + 0.00858713 Diisoheptadecanoylphosphatidylethanolamine + 0.00858713 Dianteisoheptadecanoylphosphatidylethanolamine + 0.00858713 Diisoheptadecanoylphosphatidylglycerol + 0.00858713 Dianteisoheptadecanoylphosphatidylglycerol + 0.00180606 Stearoyllipoteichoic acid (n=24), linked, unsubstituted + 0.00180606 Isoheptadecanoyllipoteichoic acid (n=24), linked, unsubstituted + 0.00180606 Anteisoheptadecanoyllipoteichoic acid (n=24), linked, unsubstituted + 0.00180606 Stearoyllipoteichoic acid (n=24), linked, glucose substituted + 0.00180606 Isoheptadecanoyllipoteichoic acid (n=24), linked, glucose substituted + 0.00180606 Anteisoheptadecanoyllipoteichoic acid (n=24), linked, glucose substituted + 0.00180606 Stearoyllipoteichoic acid (n=24), linked, N-acetyl-D-glucosamine + 0.00180606 Isoheptadecanoyllipoteichoic acid (n=24), linked, N-acetyl-D-glucosamine + 0.00180606 Anteisoheptadecanoyllipoteichoic acid (n=24), linked, N-acetyl-D-glucosamine + 0.00180606 Stearoyllipoteichoic acid (n=24), linked, D-alanine substituted + 0.00180606 Isoheptadecanoyllipoteichoic acid (n=24), linked, D-alanine substituted + 0.00180606 Anteisoheptadecanoyllipoteichoic acid (n=24), linked, D-alanine substituted + 0.00858713 Stearoylcardiolipin (B. subtilis) + 0.00858713 Isoheptadecanoylcardiolipin (B. subtilis) + 0.00858713 Anteisoheptadecanoylcardiolipin (B. subtilis) + Protein biosynthesis + DNA replication + RNA transcription → 45.354 H2O + 41.257 ADP + 41.2491 Phosphate + 0.184901 PPi + 0.00793966 Dimethylbenzimidazole + 0.00793966 Cobinamide + Biomass + 0.00793966 apo-ACP + 0.00722423 Peptidoglycan polymer (n-1 subunits) | cytosol | - | - | -
rxn10199_c: Peptidoglycan subunit synthesis | Undecaprenyl-diphospho-N-acetylmuramoyl--N-acetylglucosamine-L-ala-D-glu-meso-2-6-diaminopimeloyl-D-ala-D-ala + Peptidoglycan polymer (n-1 subunits) ⇌ Bactoprenyl diphosphate + Peptidoglycan polymer (n subunits) | cytosol | - | 1226332_._3_._peg_._1448 or 1226332_._3_._peg_._2113 | -
rxn10194_c: Teichoic acid (unsubstituted) export | Prenol-45n teichoic acid + Peptidoglycan polymer (n-1 subunits) → H+ + Undecaprenylphosphate + glycerol teichoic acid (n=45), linked, unsubstituted | cytosol | 3.6.3.40 | - | -
rxn10196_c: Teichoic acid (D-alanine substituted) export | Prenol-45n teichoic acid-alanine substituted + Peptidoglycan polymer (n-1 subunits) → H+ + Undecaprenylphosphate + glycerol teichoic acid (n=45), linked, D-ala substituted | cytosol | 3.6.3.40 | - | -
rxn10195_c: Teichoic acid (glucose substituted) export | Prenol-45n teichoic acid-glucose substituted + Peptidoglycan polymer (n-1 subunits) → H+ + Undecaprenylphosphate + glycerol teichoic acid (n=45), linked, glucose substituted | cytosol | 3.6.3.40 | - | -
rxn12644_c: methionyl aminopeptidase | H2O + ala-L-Thr-L ⇌ L-Alanine + L-Threonine | cytosol | - | 1226332_._3_._peg_._279 or 1226332_._3_._peg_._623 | -
rxn12639_c: aminopeptidase | H2O + Ala-Gln ⇌ L-Alanine + L-Glutamine | cytosol | 3.4.13.18 | 1226332_._3_._peg_._279 or 1226332_._3_._peg_._623 | -
rxn12633_c: aminopeptidase | H2O + ala-L-asp-L ⇌ L-Alanine + L-Aspartate | cytosol | 3.4.13.18 | 1226332_._3_._peg_._279 or 1226332_._3_._peg_._623 | -
rxn12642_c: aminopeptidase | H2O + Ala-His ⇌ L-Alanine + L-Histidine | cytosol | 3.4.13.18 | 1226332_._3_._peg_._279 or 1226332_._3_._peg_._623 | -
rxn12636_c: methionyl aminopeptidase | H2O + H+ + met-L-ala-L ⇌ L-Alanine + L-Methionine | cytosol | - | 1226332_._3_._peg_._279 or 1226332_._3_._peg_._623 | -
rxn12635_c: aminopeptidase | H2O + Gly-Met ⇌ Glycine + L-Methionine | cytosol | 3.4.13.18 | 1226332_._3_._peg_._279 or 1226332_._3_._peg_._623 | -
rxn12845_c: Gly-Leu aminopeptidase | H2O + Gly-Leu ⇌ Glycine + L-Leucine | cytosol | 3.4.11.2 | 1226332_._3_._peg_._279 or 1226332_._3_._peg_._623 | -
rxn03094_c: Glycodeoxycholate amidohydrolase | H2O + Glycodeoxycholate ⇌ Glycine + Deoxycholate | cytosol | 3.5.1.24 | 1226332_._3_._peg_._1077 | -
rxn12645_c: methionyl aminopeptidase | H2O + gly-asn-L ⇌ Glycine + L-Asparagine | cytosol | - | 1226332_._3_._peg_._279 or 1226332_._3_._peg_._623 | -
rxn03095_c: Taurodeoxycholate amidohydrolase | H2O + Taurodeoxycholate ⇌ Taurine + Deoxycholate | cytosol | 3.5.1.24 | 1226332_._3_._peg_._1077 | -
rxn09310_c: thiazole phosphate synthesis | ATP + L-Tyrosine + L-Cysteine + 1-deoxy-D-xylulose5-phosphate → H2O + CO2 + PPi + AMP + L-Alanine + 2 H+ + 4-Methyl-5--2-phosphoethyl-thiazole + 4-Hydroxy-benzylalcohol | cytosol | - | 1226332_._3_._peg_._2179 | -
rxn06062_c: O-Acylcarnitine acylhydrolase | H2O + O-Acylcarnitine ⇌ Carboxylic acid + H+ + Carnitine | cytosol | 3.1.1.28 | 1226332_._3_._peg_._295 | -
rxn07056_c: rxn07056 | H2O + Amide ⇌ NH3 + Carboxylic acid | cytosol | 3.5.1.1, 3.5.1.12, 3.5.1.19 | 1226332_._3_._peg_._81 or 1226332_._3_._peg_._82 | -
rxn10297_c: isohexadecanoyl-lipoteichoic acid synthesis (n=24), linked, unsubstituted | 24 CDPglycerol + Diglucosyl-1,2 diisohexadecanoylglycerol ⇌ 24 CMP + 24 H+ + Isohexadecanoyllipoteichoic acid (n=24), linked, unsubstituted | cytosol | 2.7.8.12 | 1226332_._3_._peg_._1073 | -
rxn10324_c: isohexadecanoyl-lipoteichoic acid synthesis (n=24), unlinked, D-alanine substituted | 24 ATP + 24 D-Alanine + Isohexadecanoyllipoteichoic acid (n=24), linked, unsubstituted → 24 PPi + 24 AMP + 48 H+ + Isohexadecanoyllipoteichoic acid (n=24), linked, D-alanine substituted | cytosol | - | 1226332_._3_._peg_._1800 | -
rxn10306_c: isohexadecanoyl-lipoteichoic acid synthesis (n=24), linked, glucose substituted | 24 UDP-glucose + Isohexadecanoyllipoteichoic acid (n=24), linked, unsubstituted ⇌ 24 UDP + Isohexadecanoyllipoteichoic acid (n=24), linked, glucose substituted | cytosol | 2.4.1.52 | 1226332_._3_._peg_._849 | -
rxn02632_c: (S,S)-Butane-2,3-diol:NAD+ oxidoreductase | NAD + (S,S)-2,3-Butanediol ⇌ NADH + H+ + (S)-Acetoin | cytosol | - | 1226332_._3_._peg_._1538 | -
rxn05457_c: [Acyl-carrier-protein] acetyltransferase | CoA + Myristoyl-ACP ⇌ Myristoyl-CoA + ACP | cytosol | - | 1226332_._3_._peg_._153 | -
rxn05459_c: stearyl-ACP:[acyl-carrier-protein] transferase | CoA + H+ + Octodecanoyl-ACP ⇌ strcoa + ACP | cytosol | 2.3.1.3 | 1226332_._3_._peg_._153 | -
rxn05453_c: 13-methyl-tetra-decanoyl-ACP:[acyl-carrier-protein] transferase | CoA + 2 H+ + 13-methyl-tetra-decanoyl-ACP ⇌ fa3coa + ACP | cytosol | 2.3.1.0 | 1226332_._3_._peg_._153 | -
rxn05358_c: 2-methylbutanoyl-CoA:[acyl-carrier-protein] transferase | 2-Methylbutyryl-CoA + ACP ⇌ CoA + H+ + 2-methylbutyryl-ACP | cytosol | 2.3.1.0 | 1226332_._3_._peg_._153 | -
rxn05359_c: 4-methyl-3-oxo-hexanoyl-ACP:malonyl-[acyl-carrier-protein] C-acyltransferase (decarboxylating) | Malonyl-acyl-carrierprotein- + 2-methylbutyryl-ACP → CO2 + ACP + 4-methyl-3-oxo-hexanoyl-ACP | cytosol | 2.3.1.0 | 1226332_._3_._peg_._151 and 1226332_._3_._peg_._155 | -
rxn05408_c: 2-methylpropionyl-CoA:[acyl-carrier-protein] transferase | Isobutyryl-CoA + ACP ⇌ CoA + H+ + isobutyryl-ACP | cytosol | 2.3.1.0 | 1226332_._3_._peg_._153 | -
rxn05409_c: 2-methylpropionyl-ACP:malonyl-[acyl-carrier-protein] C-acyltransferase (decarboxylating) | Malonyl-acyl-carrierprotein- + isobutyryl-ACP → CO2 + ACP + 4-methyl-3-oxo-pentanoyl-ACP | cytosol | 2.3.1.0 | 1226332_._3_._peg_._151 and 1226332_._3_._peg_._155 | -
rxn05452_c: 14-methyl-hexa-decanoyl-ACP:[acyl-carrier-protein] transferase | CoA + 2 H+ + 14-methyl-hexa-decanoyl-ACP ⇌ fa12coa + ACP | cytosol | 2.3.1.0 | 1226332_._3_._peg_._153 | -
rxn10215_c: anteisoheptadecanoyl-1-acylglycerol-3-phosphate O-acyltransferase | fa12coa + 1-anteisoheptadecanoyl-sn-glycerol 3-phosphate → CoA + H+ + 1,2-dianteisoheptadecanoyl-sn-glycerol 3-phosphate | cytosol | 2.3.1.51 | - | -
rxn10221_c: anteisoheptadecanoyl-phosphatidate cytidylyltransferase | CTP + 1,2-dianteisoheptadecanoyl-sn-glycerol 3-phosphate ⇌ PPi + H+ + CDP-1,2-dianteisoheptadecanoylglycerol | cytosol | 2.7.7.41 | 1226332_._3_._peg_._95 | -
rxn10260_c: anteisoheptadecanoyl-CDPdiacylglycerol:sn-glycerol-3-phosphate 3-phosphatidyltransferase | Glycerol-3-phosphate + CDP-1,2-dianteisoheptadecanoylglycerol ⇌ CMP + Dianteisoheptadecanoylphosphatidylglycerophosphate | cytosol | 2.7.8.5 | 1226332_._3_._peg_._307 | -
rxn10266_c: anteisoheptadecanoyl-Phosphatidylglycerophosphate phosphohydrolase | H2O + Dianteisoheptadecanoylphosphatidylglycerophosphate → Phosphate + H+ + Dianteisoheptadecanoylphosphatidylglycerol | cytosol | 3.1.3.27 | - | -
rxn10338_c: anteisoheptadecanoyl-cardiolipin synthase | 2 Dianteisoheptadecanoylphosphatidylglycerol → Glycerol + Anteisoheptadecanoylcardiolipin (B. subtilis) | cytosol | - | - | -
rxn08669_c: Glycerophosphodiester phosphodiesterase (Glycerophosphoglycerol) | H2O + Glycerophosphoglycerol ⇌ H+ + Glycerol-3-phosphate + Glycerol | cytosol | 3.1.4.46 | 1226332_._3_._peg_._22 or 1226332_._3_._peg_._510 | -
rxn10262_c: isopentadecanoyl-CDPdiacylglycerol:sn-glycerol-3-phosphate 3-phosphatidyltransferase | Glycerol-3-phosphate + CDP-1,2-diisopentadecanoylglycerol ⇌ CMP + Diisopentadecanoylphosphatidylglycerophosphate | cytosol | 2.7.8.5 | 1226332_._3_._peg_._307 | -
rxn10263_c: anteisopentadecanoyl-CDPdiacylglycerol:sn-glycerol-3-phosphate 3-phosphatidyltransferase | Glycerol-3-phosphate + CDP-1,2-dianteisopentadecanoylglycerol ⇌ CMP + Dianteisopentadecanoylphosphatidylglycerophosphate | cytosol | 2.7.8.5 | 1226332_._3_._peg_._307 | -
rxn09111_c: Phosphatidylglycerol synthase (n-C16:0) | Glycerol-3-phosphate + CDP-1,2-dihexadecanoylglycerol ⇌ CMP + Phosphatidylglycerophosphate dihexadecanoyl | cytosol | 2.7.8.5 | 1226332_._3_._peg_._307 | -
rxn09114_c: Phosphatidylglycerol synthase (n-C18:1) | Glycerol-3-phosphate + CDP-1,2-dioctadec-11-enoylglycerol ⇌ CMP + Phosphatidylglycerophosphate dioctadec-11-enoyl | cytosol | 2.7.8.5 | 1226332_._3_._peg_._307 | -
rxn10264_c: isohexadecanoyl-CDPdiacylglycerol:sn-glycerol-3-phosphate 3-phosphatidyltransferase | Glycerol-3-phosphate + CDP-1,2-diisohexadecanoylglycerol ⇌ CMP + Diisohexadecanoylphosphatidylglycerophosphate | cytosol | 2.7.8.5 | 1226332_._3_._peg_._307 | -
rxn09113_c: Phosphatidylglycerol synthase (n-C18:0) | Glycerol-3-phosphate + CDP-1,2-dioctadecanoylglycerol ⇌ CMP + Phosphatidylglycerophosphate dioctadecanoyl | cytosol | 2.7.8.5 | 1226332_._3_._peg_._307 | -
rxn09110_c: Phosphatidylglycerol synthase (n-C14:1) | Glycerol-3-phosphate + CDP-1,2-ditetradec-7-enoylglycerol ⇌ CMP + Phosphatidylglycerophosphate ditetradec-7-enoyl | cytosol | 2.7.8.5 | 1226332_._3_._peg_._307 | -
rxn09109_c: Phosphatidylglycerol synthase (n-C14:0) | Glycerol-3-phosphate + CDP-1,2-ditetradecanoylglycerol ⇌ CMP + Phosphatidylglycerophosphate ditetradecanoyl | cytosol | 2.7.8.5 | 1226332_._3_._peg_._307 | -
rxn10259_c: isoheptadecanoyl-CDPdiacylglycerol:sn-glycerol-3-phosphate 3-phosphatidyltransferase | Glycerol-3-phosphate + CDP-1,2-diisoheptadecanoylglycerol ⇌ CMP + Diisoheptadecanoylphosphatidylglycerophosphate | cytosol | 2.7.8.5 | 1226332_._3_._peg_._307 | -
rxn10265_c: isoheptadecanoyl-Phosphatidylglycerophosphate phosphohydrolase | H2O + Diisoheptadecanoylphosphatidylglycerophosphate → Phosphate + H+ + Diisoheptadecanoylphosphatidylglycerol | cytosol | 3.1.3.27 | - | -
rxn10337_c: isoheptadecanoyl-cardiolipin synthase | 2 Diisoheptadecanoylphosphatidylglycerol → Glycerol + Isoheptadecanoylcardiolipin (B. subtilis) | cytosol | - | - | -
rxn10261_c: isotetradecanoyl-CDPdiacylglycerol:sn-glycerol-3-phosphate 3-phosphatidyltransferase | Glycerol-3-phosphate + CDP-1,2-diisotetradecanoylglycerol ⇌ CMP + Diisotetradecanoylphosphatidylglycerophosphate | cytosol | 2.7.8.5 | 1226332_._3_._peg_._307 | -
rxn09108_c: Phosphatidylglycerol synthase (n-C12:0) | Glycerol-3-phosphate + CDP-1,2-didodecanoylglycerol ⇌ CMP + Phosphatidylglycerophosphate didodecanoyl | cytosol | 2.7.8.5 | 1226332_._3_._peg_._307 | -
rxn09112_c: Phosphatidylglycerol synthase (n-C16:1) | Glycerol-3-phosphate + CDP-1,2-dihexadec-9-enoylglycerol ⇌ CMP + Phosphatidylglycerophosphate dihexadec-9-enoyl | cytosol | 2.7.8.5 | 1226332_._3_._peg_._307 | -
rxn10205_c: isoheptadecanoyl-glycerol-3-phosphate O-acyltransferase | Glycerol-3-phosphate + fa11coa → CoA + 1-isoheptadecanoyl-sn-glycerol 3-phosphate | cytosol | 2.3.1.15 | - | -
rxn10214_c: isoheptadecanoyl-1-acylglycerol-3-phosphate O-acyltransferase | fa11coa + 1-isoheptadecanoyl-sn-glycerol 3-phosphate → CoA + H+ + 1,2-diisoheptadecanoyl-sn-glycerol 3-phosphate | cytosol | 2.3.1.51 | - | -
rxn10220_c: isoheptadecanoyl-phosphatidate cytidylyltransferase | CTP + 1,2-diisoheptadecanoyl-sn-glycerol 3-phosphate ⇌ PPi + H+ + CDP-1,2-diisoheptadecanoylglycerol | cytosol | 2.7.7.41 | 1226332_._3_._peg_._95 | -
rxn10226_c: isoheptadecanoyl-CDPdiacylglycerol-serine O-phosphatidyltransferase | L-Serine + CDP-1,2-diisoheptadecanoylglycerol → CMP + 2 H+ + Diisoheptadecanoylphosphatidylserine | cytosol | 2.7.8.8 | - | -
rxn10232_c: isoheptadecanoyl-phosphatidylserine decarboxylase | 2 H+ + Diisoheptadecanoylphosphatidylserine → CO2 + Diisoheptadecanoylphosphatidylethanolamine | cytosol | 4.1.1.65 | - | -
rxn10238_c: isoheptadecanoyl-phosphatidic acid phosphatase | H2O + 1,2-diisoheptadecanoyl-sn-glycerol 3-phosphate → Phosphate + H+ + 1,2-Diisoheptadecanoyl-sn-glycerol | cytosol | 3.1.3.4 | - | -
rxn10283_c: isoheptadecanoyl-UDP-glucosyltransferase (monoglucosyl) | UDP-glucose + 1,2-Diisoheptadecanoyl-sn-glycerol → UDP + Monoglucosyl-1,2 diisoheptadecanoylglycerol | cytosol | - | - | -
rxn10274_c: isoheptadecanoyl-UDP-glucosyltransferase (diglucosyl) | UDP-glucose + Monoglucosyl-1,2 diisoheptadecanoylglycerol → UDP + Diglucosyl-1,2 diisoheptadecanoylglycerol | cytosol | - | - | -
rxn10292_c: isoheptadecanoyl-lipoteichoic acid synthesis (n=24), linked, unsubstituted | 24 CDPglycerol + Diglucosyl-1,2 diisoheptadecanoylglycerol ⇌ 24 CMP + 24 H+ + Isoheptadecanoyllipoteichoic acid (n=24), linked, unsubstituted | cytosol | 2.7.8.12 | 1226332_._3_._peg_._1073 | -
rxn10301_c: isoheptadecanoyl-lipoteichoic acid synthesis (n=24), linked, glucose substituted | 24 UDP-glucose + Isoheptadecanoyllipoteichoic acid (n=24), linked, unsubstituted ⇌ 24 UDP + Isoheptadecanoyllipoteichoic acid (n=24), linked, glucose substituted | cytosol | 2.4.1.52 | 1226332_._3_._peg_._849 | -
rxn10319_c: isoheptadecanoyl-lipoteichoic acid synthesis (n=24), unlinked, D-alanine substituted | 24 ATP + 24 D-Alanine + Isoheptadecanoyllipoteichoic acid (n=24), linked, unsubstituted → 24 PPi + 24 AMP + 48 H+ + Isoheptadecanoyllipoteichoic acid (n=24), linked, D-alanine substituted | cytosol | - | 1226332_._3_._peg_._1800 | -
rxn10310_c: isoheptadecanoyl-lipoteichoic acid synthesis (n=24), linked, N-acetylglucosamine substituted | 24 UDP-N-acetylglucosamine + Isoheptadecanoyllipoteichoic acid (n=24), linked, unsubstituted → 24 UDP + Isoheptadecanoyllipoteichoic acid (n=24), linked, N-acetyl-D-glucosamine | cytosol | 2.7.8.- | - | -
rxn10206_c: anteisoheptadecanoyl-glycerol-3-phosphate O-acyltransferase | Glycerol-3-phosphate + fa12coa → CoA + 1-anteisoheptadecanoyl-sn-glycerol 3-phosphate | cytosol | 2.3.1.15 | - | -
rxn08822_c: Lysophospholipase L2 (2-acylglycerophosphotidate, n-C18:0) | 2 H+ + Glycerol-3-phosphate + ocdca → H2O + 2-octadecanoyl-sn-glycerol 3-phosphate | cytosol | 3.1.1.5 | - | -
rxn09128_c: Phospholipase A1 (phosphatidate, n-C18:0) (periplasm) | H+ + ocdca + 2-octadecanoyl-sn-glycerol 3-phosphate → H2O + 1,2-dioctadecanoyl-sn-glycerol 3-phosphate | cytosol | 3.1.1.32 | - | -
rxn08311_c: CDP-diacylglycerol synthetase (n-C18:0) | CTP + 1,2-dioctadecanoyl-sn-glycerol 3-phosphate ⇌ PPi + H+ + CDP-1,2-dioctadecanoylglycerol | cytosol | 2.7.7.41 | 1226332_._3_._peg_._95 | -
rxn09067_c: Phosphatidate phosphatase (n-C18:0) | H2O + 1,2-dioctadecanoyl-sn-glycerol 3-phosphate → Phosphate + H+ + 1,2-Diacyl-sn-glycerol dioctadecanoyl | cytosol | 3.1.3.4 | - | -
rxn10282_c: stearoyl-UDP-glucosyltransferase (monoglucosyl) | UDP-glucose + 1,2-Diacyl-sn-glycerol dioctadecanoyl → UDP + Monoglucosyl-1,2 distearoylglycerol | cytosol | - | - | -
rxn10273_c: stearoyl-UDP-glucosyltransferase (diglucosyl) | UDP-glucose + Monoglucosyl-1,2 distearoylglycerol → UDP + Diglucosyl-1,2 distearoylglycerol | cytosol | - | - | -
rxn10291_c: stearoyl-lipoteichoic acid synthesis (n=24), linked, unsubstituted | 24 CDPglycerol + Diglucosyl-1,2 distearoylglycerol ⇌ 24 CMP + 24 H+ + Stearoyllipoteichoic acid (n=24), linked, unsubstituted | cytosol | 2.7.8.12 | 1226332_._3_._peg_._1073 | -
rxn10300_c: stearoyl-lipoteichoic acid synthesis (n=24), linked, glucose substituted | 24 UDP-glucose + Stearoyllipoteichoic acid (n=24), linked, unsubstituted ⇌ 24 UDP + Stearoyllipoteichoic acid (n=24), linked, glucose substituted | cytosol | 2.4.1.52 | 1226332_._3_._peg_._849 | -
rxn10318_c: stearoyl-lipoteichoic acid synthesis (n=24), unlinked, D-alanine substituted | 24 ATP + 24 D-Alanine + Stearoyllipoteichoic acid (n=24), linked, unsubstituted → 24 PPi + 24 AMP + 48 H+ + Stearoyllipoteichoic acid (n=24), linked, D-alanine substituted | cytosol | - | 1226332_._3_._peg_._1800 | -
rxn10309_c: stearoyl-lipoteichoic acid synthesis (n=24), linked, N-acetylglucosamine substituted | 24 UDP-N-acetylglucosamine + Stearoyllipoteichoic acid (n=24), linked, unsubstituted → 24 UDP + Stearoyllipoteichoic acid (n=24), linked, N-acetyl-D-glucosamine | cytosol | 2.7.8.- | - | -
rxn10227_c: anteisoheptadecanoyl-CDPdiacylglycerol-serine O-phosphatidyltransferase | L-Serine + CDP-1,2-dianteisoheptadecanoylglycerol → CMP + 2 H+ + Dianteisoheptadecanoylphosphatidylserine | cytosol | 2.7.8.8 | - | -
rxn10233_c: anteisoheptadecanoyl-phosphatidylserine decarboxylase | 2 H+ + Dianteisoheptadecanoylphosphatidylserine → CO2 + Dianteisoheptadecanoylphosphatidylethanolamine | cytosol | 4.1.1.65 | - | -
rxn10239_c: anteisoheptadecanoyl-phosphatidic acid phosphatase | H2O + 1,2-dianteisoheptadecanoyl-sn-glycerol 3-phosphate → Phosphate + H+ + 1,2-Dianteisoheptadecanoyl-sn-glycerol | cytosol | 3.1.3.4 | - | -
rxn10284_c: anteisoheptadecanoyl-UDP-glucosyltransferase (monoglucosyl) | UDP-glucose + 1,2-Dianteisoheptadecanoyl-sn-glycerol → UDP + Monoglucosyl-1,2 dianteisoheptadecanoylglycerol | cytosol | - | - | -
rxn10275_c: anteisoheptadecanoyl-UDP-glucosyltransferase (diglucosyl) | UDP-glucose + Monoglucosyl-1,2 dianteisoheptadecanoylglycerol → UDP + Diglucosyl-1,2 dianteisoheptadecanoylglycerol | cytosol | - | - | -
rxn10293_c: anteisoheptadecanoyl-lipoteichoic acid synthesis (n=24), linked, unsubstituted | 24 CDPglycerol + Diglucosyl-1,2 dianteisoheptadecanoylglycerol ⇌ 24 CMP + 24 H+ + Anteisoheptadecanoyllipoteichoic acid (n=24), linked, unsubstituted | cytosol | 2.7.8.12 | 1226332_._3_._peg_._1073 | -
rxn10302_c: anteisoheptadecanoyl-lipoteichoic acid synthesis (n=24), linked, glucose substituted | 24 UDP-glucose + Anteisoheptadecanoyllipoteichoic acid (n=24), linked, unsubstituted ⇌ 24 UDP + Anteisoheptadecanoyllipoteichoic acid (n=24), linked, glucose substituted | cytosol | 2.4.1.52 | 1226332_._3_._peg_._849 | -
rxn10320_c: anteisoheptadecanoyl-lipoteichoic acid synthesis (n=24), unlinked, D-alanine substituted | 24 ATP + 24 D-Alanine + Anteisoheptadecanoyllipoteichoic acid (n=24), linked, unsubstituted → 24 PPi + 24 AMP + 48 H+ + Anteisoheptadecanoyllipoteichoic acid (n=24), linked, D-alanine substituted | cytosol | - | 1226332_._3_._peg_._1800 | -
rxn10311_c: anteisoheptadecanoyl-lipoteichoic acid synthesis (n=24), linked, N-acetylglucosamine substituted | 24 UDP-N-acetylglucosamine + Anteisoheptadecanoyllipoteichoic acid (n=24), linked, unsubstituted → 24 UDP + Anteisoheptadecanoyllipoteichoic acid (n=24), linked, N-acetyl-D-glucosamine | cytosol | 2.7.8.- | - | -
rxn05451_c: 12-methyl-tetra-decanoyl-ACP:[acyl-carrier-protein] transferase | CoA + 2 H+ + 12-methyl-tetra-decanoyl-ACP ⇌ fa4coa + ACP | cytosol | 2.3.1.0 | 1226332_._3_._peg_._153 | -
rxn05455_c: 12-methyl-tridecanoyl-ACP:[acyl-carrier-protein] transferase | CoA + 2 H+ + 12-methyl-tridecanoyl-ACP ⇌ fa1coa + ACP | cytosol | 2.3.1.0 | 1226332_._3_._peg_._153 | -
rxn05454_c: 15-methyl-hexa-decanoyl-ACP:[acyl-carrier-protein] transferase | CoA + 2 H+ + 15-methyl-hexa-decanoyl-ACP ⇌ fa11coa + ACP | cytosol | 2.3.1.0 | 1226332_._3_._peg_._153 | -
rxn05456_c: 14-methyl-pentadecanoyl-ACP:[acyl-carrier-protein] transferase | CoA + 2 H+ + 14-methyl-pentadecanoyl-ACP ⇌ fa6coa + ACP | cytosol | 2.3.1.0 | 1226332_._3_._peg_._153 | -
rxn05383_c: 3-methylbutanoyl-CoA:[acyl-carrier-protein] transferase | Isovaleryl-CoA + ACP ⇌ CoA + H+ + isovaleryl-ACP | cytosol | 2.3.1.0 | 1226332_._3_._peg_._153 | -
rxn05384_c: 3-methylbutanoyl-ACP:malonyl-[acyl-carrier-protein] C-acyltransferase (decarboxylating) | Malonyl-acyl-carrierprotein- + isovaleryl-ACP → CO2 + ACP + 5-methyl-3-oxo-hexanoyl-ACP | cytosol | 2.3.1.0 | 1226332_._3_._peg_._151 and 1226332_._3_._peg_._155 | -
rxn05385_c: 5-methyl-3-oxo-hexanoyl-ACP:NADP+ oxidoreductase | NADPH + H+ + 5-methyl-3-oxo-hexanoyl-ACP → NADP + 5-methyl-3-hydroxy-hexanoyl-ACP | cytosol | 1.1.1.0 | - | -
rxn05386_c: 5-methyl-3-hydroxy-hexanoyl-ACP hydro-lyase | 5-methyl-3-hydroxy-hexanoyl-ACP → H2O + 5-methyl-trans-hex-2-enoyl-ACP | cytosol | 4.2.1.0 | - | -
rxn05439_c: 5-methyl-trans-hex-2-enoyl-ACP:NAD+ oxidoreductase (A-specific) | NADH + H+ + 5-methyl-trans-hex-2-enoyl-ACP → NAD + 5-methyl-hexanoyl-ACP | cytosol | 1.3.1.0 | 1226332_._3_._peg_._145 | -
rxn05388_c: 5-methyl-hexanoyl-ACP:malonyl-[acyl-carrier-protein] C-acyltransferase (decarboxylating) | Malonyl-acyl-carrierprotein- + 5-methyl-hexanoyl-ACP → CO2 + ACP + 7-methyl-3-oxo-octanoyl-ACP | cytosol | 2.3.1.0 | 1226332_._3_._peg_._151 and 1226332_._3_._peg_._155 | -
rxn05389_c: 7-methyl-3-oxo-octanoyl-ACP:NADP+ oxidoreductase | NADPH + H+ + 7-methyl-3-oxo-octanoyl-ACP → NADP + 7-methyl-3-hydroxy-octanoyl-ACP | cytosol | 1.1.1.0 | - | -
rxn05390_c: 7-methyl-3-hydroxy-octanoyl-ACP hydro-lyase | 7-methyl-3-hydroxy-octanoyl-ACP → H2O + 7-methyl-trans-oct-2-enoyl-ACP | cytosol | 4.2.1.0 | - | -
rxn05440_c: 7-methyl-trans-oct-2-enoyl-ACP:NAD+ oxidoreductase (A-specific) | NADH + H+ + 7-methyl-trans-oct-2-enoyl-ACP → NAD + 7-methyl-octanoyl-ACP | cytosol | 1.3.1.0 | 1226332_._3_._peg_._145 | -
rxn05392_c: 7-methyl-octanoyl-ACP:malonyl-[acyl-carrier-protein] C-acyltransferase (decarboxylating) | Malonyl-acyl-carrierprotein- + 7-methyl-octanoyl-ACP → CO2 + ACP + 9-methyl-3-oxo-decanoyl-ACP | cytosol | 2.3.1.0 | 1226332_._3_._peg_._151 and 1226332_._3_._peg_._155 | -
rxn05393_c: 9-methyl-3-oxo-decanoyl-ACP:NADP+ oxidoreductase | NADPH + H+ + 9-methyl-3-oxo-decanoyl-ACP → NADP + 9-methyl-3-hydroxy-decanoyl-ACP | cytosol | 1.1.1.0 | - | -
rxn05394_c: 9-methyl-3-hydroxy-decanoyl-ACP hydro-lyase | 9-methyl-3-hydroxy-decanoyl-ACP → H2O + 9-methyl-trans-dec-2-enoyl-ACP | cytosol | 4.2.1.0 | - | -
rxn05441_c: 9-methyl-trans-dec-2-enoyl-ACP:NAD+ oxidoreductase (A-specific) | NADH + H+ + 9-methyl-trans-dec-2-enoyl-ACP → NAD + 9-methyl-decanoyl-ACP | cytosol | 1.3.1.0 | 1226332_._3_._peg_._145 | -
rxn05396_c: 9-methyl-decanoyl-ACP:malonyl-[acyl-carrier-protein] C-acyltransferase (decarboxylating) | Malonyl-acyl-carrierprotein- + 9-methyl-decanoyl-ACP → CO2 + ACP + 11-methyl-3-oxo-dodecanoyl-ACP | cytosol | 2.3.1.0 | 1226332_._3_._peg_._151 and 1226332_._3_._peg_._155 | -
rxn05397_c: 11-methyl-3-oxo-dodecanoyl-ACP:NADP+ oxidoreductase | NADPH + H+ + 11-methyl-3-oxo-dodecanoyl-ACP → NADP + 11-methyl-3-hydroxy-dodecanoyl-ACP | cytosol | 1.1.1.0 | - | -
rxn05398_c: 11-methyl-3-hydroxy-dodecanoyl-ACP hydro-lyase | 11-methyl-3-hydroxy-dodecanoyl-ACP → H2O + 11-methyl-trans-dodec-2-enoyl-ACP | cytosol | 4.2.1.0 | - | -
rxn05442_c: 11-methyl-trans-dodec-2-enoyl-ACP:NAD+ oxidoreductase (A-specific) | NADH + H+ + 11-methyl-trans-dodec-2-enoyl-ACP → NAD + 11-methyl-dodecanoyl-ACP | cytosol | 1.3.1.0 | 1226332_._3_._peg_._145 | -
rxn05400_c: 11-methyl-dodecanoyl-ACP:malonyl-[acyl-carrier-protein] C-acyltransferase (decarboxylating) | Malonyl-acyl-carrierprotein- + 11-methyl-dodecanoyl-ACP → CO2 + ACP + 13-methyl-3-oxo-tetra-decanoyl-ACP | cytosol | 2.3.1.0 | 1226332_._3_._peg_._151 and 1226332_._3_._peg_._155 | -
rxn05401_c: 13-methyl-3-oxo-tetra-decanoyl-ACP:NADP+ oxidoreductase | NADPH + H+ + 13-methyl-3-oxo-tetra-decanoyl-ACP → NADP + 13-methyl-3-hydroxy-tetra-decanoyl-ACP | cytosol | 1.1.1.0 | - | -
rxn05402_c: 13-methyl-3-hydroxy-tetra-decanoyl-ACP hydro-lyase | 13-methyl-3-hydroxy-tetra-decanoyl-ACP → H2O + 13-methyl-trans-tetra-dec-2-enoyl-ACP | cytosol | 4.2.1.0 | - | -
rxn05443_c: 13-methyl-trans-tetra-dec-2-enoyl-ACP:NAD+ oxidoreductase (A-specific) | NADH + H+ + 13-methyl-trans-tetra-dec-2-enoyl-ACP → NAD + 13-methyl-tetra-decanoyl-ACP | cytosol | 1.3.1.0 | 1226332_._3_._peg_._145 | -
rxn05404_c: 13-methyl-tetra-decanoyl-ACP:malonyl-[acyl-carrier-protein] C-acyltransferase (decarboxylating) | Malonyl-acyl-carrierprotein- + 13-methyl-tetra-decanoyl-ACP → CO2 + ACP + 15-methyl-3-oxo-hexa-decanoyl-ACP | cytosol | 2.3.1.0 | 1226332_._3_._peg_._151 and 1226332_._3_._peg_._155 | -
rxn05405_c: 15-methyl-3-oxo-hexa-decanoyl-ACP:NADP+ oxidoreductase | NADPH + H+ + 15-methyl-3-oxo-hexa-decanoyl-ACP → NADP + 15-methyl-3-hydroxy-hexa-decanoyl-ACP | cytosol | 1.1.1.0 | - | -
rxn05406_c: 15-methyl-3-hydroxy-hexa-decanoyl-ACP hydro-lyase | 15-methyl-3-hydroxy-hexa-decanoyl-ACP → H2O + 15-methyl-trans-hexa-dec-2-enoyl-ACP | cytosol | 4.2.1.0 | - | -
rxn05444_c: 15-methyl-trans-hexa-dec-2-enoyl-ACP:NAD+ oxidoreductase (A-specific) | NADH + H+ + 15-methyl-trans-hexa-dec-2-enoyl-ACP → NAD + 15-methyl-hexa-decanoyl-ACP | cytosol | 1.3.1.0 | 1226332_._3_._peg_._145 | -
rxn05360_c: 4-methyl-3-oxo-hexanoyl-ACP:NADP+ oxidoreductase | NADPH + H+ + 4-methyl-3-oxo-hexanoyl-ACP → NADP + 4-methyl-3-hydroxy-hexanoyl-ACP | cytosol | 1.1.1.0 | - | -
rxn05361_c: 4-methyl-3-hydroxy-hexanoyl-ACP hydro-lyase | 4-methyl-3-hydroxy-hexanoyl-ACP → H2O + 4-methyl-trans-hex-2-enoyl-ACP | cytosol | 4.2.1.0 | - | -
rxn05433_c: 4-methyl-trans-hex-2-enoyl-ACP:NAD+ oxidoreductase (A-specific) | NADH + H+ + 4-methyl-trans-hex-2-enoyl-ACP → NAD + 4-methyl-hexanoyl-ACP | cytosol | 1.3.1.0 | 1226332_._3_._peg_._145 | -
rxn05363_c: 4-methyl-hexanoyl-ACP:malonyl-[acyl-carrier-protein] C-acyltransferase (decarboxylating) | Malonyl-acyl-carrierprotein- + 4-methyl-hexanoyl-ACP → CO2 + ACP + 6-methyl-3-oxo-octanoyl-ACP | cytosol | 2.3.1.0 | 1226332_._3_._peg_._151 and 1226332_._3_._peg_._155 | -
rxn05364_c: 6-methyl-3-oxo-octanoyl-ACP:NADP+ oxidoreductase | NADPH + H+ + 6-methyl-3-oxo-octanoyl-ACP → NADP + 6-methyl-3-hydroxy-octanoyl-ACP | cytosol | 1.1.1.0 | - | -
rxn05365_c: 6-methyl-3-hydroxy-octanoyl-ACP hydro-lyase | 6-methyl-3-hydroxy-octanoyl-ACP → H2O + 6-methyl-trans-oct-2-enoyl-ACP | cytosol | 4.2.1.0 | - | -
rxn05434_c: 6-methyl-trans-oct-2-enoyl-ACP:NAD+ oxidoreductase (A-specific) | NADH + H+ + 6-methyl-trans-oct-2-enoyl-ACP → NAD + 6-methyl-octanoyl-ACP | cytosol | 1.3.1.0 | 1226332_._3_._peg_._145 | -
rxn05367_c: 6-methyl-octanoyl-ACP:malonyl-[acyl-carrier-protein] C-acyltransferase (decarboxylating) | Malonyl-acyl-carrierprotein- + 6-methyl-octanoyl-ACP → CO2 + ACP + 8-methyl-3-oxo-decanoyl-ACP | cytosol | 2.3.1.0 | 1226332_._3_._peg_._151 and 1226332_._3_._peg_._155 | -
rxn05368_c: 8-methyl-3-oxo-decanoyl-ACP:NADP+ oxidoreductase | NADPH + H+ + 8-methyl-3-oxo-decanoyl-ACP → NADP + 8-methyl-3-hydroxy-decanoyl-ACP | cytosol | 1.1.1.0 | - | -
rxn05369_c: 8-methyl-3-hydroxy-decanoyl-ACP hydro-lyase | 8-methyl-3-hydroxy-decanoyl-ACP → H2O + 8-methyl-trans-dec-2-enoyl-ACP | cytosol | 4.2.1.0 | - | -
rxn05435_c: 8-methyl-trans-dec-2-enoyl-ACP:NAD+ oxidoreductase (A-specific) | NADH + H+ + 8-methyl-trans-dec-2-enoyl-ACP → NAD + 8-methyl-decanoyl-ACP | cytosol | 1.3.1.0 | 1226332_._3_._peg_._145 | -
rxn05371_c: 8-methyl-decanoyl-ACP:malonyl-[acyl-carrier-protein] C-acyltransferase (decarboxylating) | Malonyl-acyl-carrierprotein- + 8-methyl-decanoyl-ACP → CO2 + ACP + 10-methyl-3-oxo-dodecanoyl-ACP | cytosol | 2.3.1.0 | 1226332_._3_._peg_._151 and 1226332_._3_._peg_._155 | -
rxn05372_c: 10-methyl-3-oxo-dodecanoyl-ACP:NADP+ oxidoreductase | NADPH + H+ + 10-methyl-3-oxo-dodecanoyl-ACP → NADP + 10-methyl-3-hydroxy-dodecanoyl-ACP | cytosol | 1.1.1.0 | - | -